One subsystem of HT29_Zielinski_2017_core (PhysiCelldFBA/dfba_sbml_models), a genome-scale metabolic model of Homo sapiens: 5 reactions and 6 genes.
The model file names no subsystems; reactions are grouped by the subsystem or pathway that their identifiers have in BiGG, VMH, KEGG or MetaCyc, so a group may be only a fragment of its pathway.

reaction | equation | compartment | EC | gene rule | PMID
L-alanine transaminase | 2-Oxoglutarate + L-Alanine <=> L-Glutamate + Pyruvate | cytosol | 2.6.1.2 | GPT or GPT2 | -
aspartate transaminase | 2-Oxoglutarate + L-Aspartate <=> L-Glutamate + Oxaloacetate | cytosol | 2.6.1.1 | GOT1 | -
L-asparaginase (mitochondrial) | L-Asparagine + H2O => L-Aspartate + Ammonium | mitochondrion | 3.5.1.1, 3.5.1.38, 3.5.5.4 | ASRGL1 | -
aspartate transaminase | 2-Oxoglutarate + L-Aspartate <=> L-Glutamate + Oxaloacetate | mitochondrion | 2.6.1.1 | GOT2 | -
asparagine synthase (glutamine-hydrolysing) | L-Aspartate + ATP + L-Glutamine + H2O => AMP + L-Asparagine + L-Glutamate + H+ + Diphosphate | cytosol | 6.3.5.4 | ASNS or ASNS or ASNS | -

Genes: GPT, GPT2, ASRGL1, ASNS, GOT1, GOT2

Subsystem: Alanine and Aspartate Metabolism